# Oxidative phosphorylation - Chlamydia trachomatis E/C599
KEGG pathway ctec00190
Organism: Chlamydia trachomatis E/C599 (Prokaryotes > Bacteria > Chlamydiota > Chlamydia)
Genes are placed on KEGG's reference pathway by orthology. The organism may not use every step.
Class: Metabolism > Energy metabolism

Genes:
cydA (EC599_0131): cytochrome d ubiquinol oxidase subunit I [K00425; EC 7.1.1.7]
cydB (EC599_0141): cytochrome d ubiquinol oxidase subunit II [K00426; EC 7.1.1.7]
atpA (EC599_3141): V-type ATP synthase alpha chain [K02117; EC 7.1.2.2, 7.2.2.1]
atpB (EC599_3131): V-type sodium ATP synthase subunit [K02118]
atpD (EC599_3121): V-type ATP synthase subunit [K02120]
atpE (EC599_3161): V-type ATP synthase subunit E [K02121]
atpI (EC599_3111): V-type sodium ATP synthase subunit I [K02123]
atpK (EC599_3101): V-type sodium ATP synthase subunit [K02124]
